Transport, solvent extrusion in an organism or community that the file does not name
Subsystem of SRR9221950.asm1 (Gibbons-Lab/2021_microbiome_course_data), a genome-scale metabolic model of an organism or community that the file does not name. It holds 3 reactions and 1 gene.
The model file names no subsystems; reactions are grouped by the subsystem or pathway that their identifiers have in BiGG, VMH, KEGG or MetaCyc, so a group may be only a fragment of its pathway.

reaction | equation | compartment | EC | gene rule | PMID
CMtexabc: Chloramphenicol extrusion via ABC system | ATP [cytosol] + Chloramphenicol [cytosol] + H2O [cytosol] => ADP [cytosol] + Chloramphenicol [extracellular space] + H+ [cytosol] + Phosphate [cytosol] | several | - | k79_103_18 | -
IND3ACtpp: Indole 3 acetic acid export  periplasm | H+ [periplasm] + Indole 3 acetate [cytosol] => H+ [cytosol] + Indole 3 acetate [periplasm] | several | - | - | -
PEALtabc: Phenylethanol extrusiont via ABC system | ATP [cytosol] + H2O [cytosol] + Phenylethyl alcohol [cytosol] => ADP [cytosol] + H+ [cytosol] + Phenylethyl alcohol [extracellular space] + Phosphate [cytosol] | several | - | k79_103_18 | -